Streptomycin biosynthesis in Microcystis aeruginosa (strain NIES-843)
Subsystem of Path2Models BMID000000141745, a genome-scale metabolic model of Microcystis aeruginosa (strain NIES-843). It holds 8 reactions and 22 genes.
The model assigns no subsystems; reactions are grouped by the KEGG pathway of their KEGG reaction, so a group may be only a fragment of its pathway. Arrows are two-way because the pipeline did not curate directions.

1. ATP:D-glucose 6-phosphotransferase, EC 2.7.1.1, 2.7.1.2
   H(+) + beta-D-glucose 6-phosphate(2-) + ADP <-> ATP + D-glucopyranose  (intracellular)
   Genes: MAE_18450 or MAE_27160
   KEGG R00299

2. dTDP-6-deoxy-L-talose:NADP+ 4-oxidoreductase, EC 1.1.1.133, 1.1.1.134
   H(+) + dTDP-4-dehydro-6-deoxy-L-mannose(2-) + NADPH <-> NADP(+) + dTDP-6-deoxy-beta-L-mannose  (intracellular)
   Genes: MAE_00190 or MAE_40640 or MetaCyc_GHO8_19_MONOMER
   KEGG R02776, R02777

3. dTDP-4-dehydro-6-deoxy-D-glucose 3,5-epimerase, EC 5.1.3.13
   dTDP-4-dehydro-6-deoxy-L-mannose(2-) <-> dTDP-4-dehydro-6-deoxy-alpha-D-glucose  (intracellular)
   Genes: MAE_00180 or MAE_10920 or MetaCyc_GHO8_18_MONOMER or MetaCyc_GHO8_1094_MONOMER
   KEGG R06514

4. dTDPglucose 4,6-hydro-lyase, EC 4.2.1.46
   H2O + dTDP-4-dehydro-6-deoxy-alpha-D-glucose <-> dTDP-alpha-D-glucose  (intracellular)
   Genes: MAE_11020 or MAE_18140 or MAE_57590 or MetaCyc_GHO8_1819_MONOMER or MetaCyc_GHO8_3308_MONOMER or MetaCyc_GHO8_5807_MONOMER
   KEGG R06513

5. dTTP:alpha-D-glucose-1-phosphate thymidylyltransferase, EC 2.7.7.24, 2.7.7.33
   H(+) + diphosphate(3-) + dTDP-alpha-D-glucose <-> H(+) + dTTP(3-) + alpha-D-glucose 1-phosphate(2-)  (intracellular)
   Genes: MAE_00200 or MetaCyc_GHO8_20_MONOMER
   KEGG R02328

6. alpha-D-Glucose 1-phosphate 1,6-phosphomutase, EC 5.4.2.2, 5.4.2.5
   beta-D-glucose 6-phosphate(2-) <-> alpha-D-glucose 1-phosphate(2-)  (intracellular)
   Genes: MAE_52320
   KEGG R08639

7. 1D-myo-inositol-3-phosphate lyase (isomerizing), EC 5.5.1.4
   beta-D-glucose 6-phosphate(2-) <-> 1D-myo-inositol 3-phosphate(2-)  (intracellular)
   KEGG R07324

8. 1D-myo-Inositol 3-phosphate phosphohydrolase, EC 3.1.3.25
   H2O + 1D-myo-inositol 3-phosphate(2-) <-> myo-inositol + phosphate  (intracellular)
   Genes: MAE_06450 or MAE_41220 or MetaCyc_GHO8_646_MONOMER or MetaCyc_GHO8_4155_MONOMER
   KEGG R01187

Genes: MAE_18450, MAE_27160, MAE_06450, MAE_41220, MetaCyc_GHO8_646_MONOMER, MetaCyc_GHO8_4155_MONOMER, MAE_00190, MAE_40640, MetaCyc_GHO8_19_MONOMER, MAE_00180, MAE_10920, MetaCyc_GHO8_18_MONOMER, MetaCyc_GHO8_1094_MONOMER, MAE_11020, MAE_18140, MAE_57590, MetaCyc_GHO8_1819_MONOMER, MetaCyc_GHO8_3308_MONOMER, MetaCyc_GHO8_5807_MONOMER, MAE_00200, MetaCyc_GHO8_20_MONOMER, MAE_52320